Cardiolipin Biosynthesis CL(10:0/i-12:0/i-19:0/24:0) (SMP0180590)

Organism: Homo sapiens
Category: Metabolic

Summary
Cardiolipin (CL) is an important component of the inner mitochondrial membrane where it constitutes about 20% of the total lipid composition. It is essential for the optimal function of numerous enzymes that are involved in mitochondrial energy metabolism (Wikipedia). Cardiolipin biosynthesis occurs mainly in the mitochondria, but there also exists an alternative synthesis route for CDP-diacylglycerol that takes place in the endoplasmic reticulum. This second route may supplement this pathway. All membrane-localized enzymes are coloured dark green in the image. First, dihydroxyacetone phosphate (or glycerone phosphate) from glycolysis is used by the cytosolic enzyme glycerol-3-phosphate dehydrogenase [NAD(+)] to synthesize sn-glycerol 3-phosphate. Second, the mitochondrial outer membrane enzyme glycerol-3-phosphate acyltransferase esterifies an acyl-group to the sn-1 position of sn-glycerol 3-phosphate to form 1-acyl-sn-glycerol 3-phosphate (lysophosphatidic acid or LPA). Third, the enzyme 1-acyl-sn-glycerol-3-phosphate acyltransferase converts LPA into phosphatidic acid (PA or 1,2-diacyl-sn-glycerol 3-phosphate) by esterifying an acyl-group to the sn-2 position of the glycerol backbone. PA is then transferred to the inner mitochondrial membrane to continue cardiolipin synthesis. Fourth, magnesium-dependent phosphatidate cytidylyltransferase catalyzes the conversion of PA into CDP-diacylglycerol. Fifth, CDP-diacylglycerol--glycerol-3-phosphate 3-phosphatidyltransferase synthesizes phosphatidylglycerophosphate (PGP). Sixth, phosphatidylglycerophosphatase and protein-tyrosine phosphatase dephosphorylates PGP to form phosphatidylglycerol (PG). Last, cardiolipin synthase catalyzes the synthesis of cardiolipin by transferring a phosphatidyl group from a second CDP-diacylglycerol to PG. It requires a divalent metal cation cofactor.

References
PMID 16678169, PMID 21173190, PMID 22409430, PMID 18238778, PMID 24549054, PMID 7772607, PMID 14702039, PMID 17974005